Alanine and aspartate metabolism in Salmonella enterica subsp enterica serovar Javiana str CFSAN001992
Subsystem of AGORA2 Salmonella enterica subsp enterica serovar Javiana str CFSAN001992, a genome-scale metabolic model of Salmonella enterica subsp enterica serovar Javiana str CFSAN001992, version 2.01. It holds 12 reactions and 26 genes.

- L-alanine <-> D-alanine in the cytosol. Alanine Racemase (EC 5.1.1.1), encoded by (SEEJ0720_RS40430 or WP_000197894.1 or SEEJ0720_RS44060) or (WP_000683243.1 or SEEJ0720_RS34720).
- 2 D-alanine + ATP -> ADP + D-Alanyl-D-alanine + proton + hydrogenphosphate in the cytosol. D-alanine--D-alanine ligase (EC 6.3.2.4), no gene assigned.
- D-alanine + Flavin adenine dinucleotide oxidized + Water -> Flavin adenine dinucleotide reduced + Ammonium + Pyruvate in the cytosol. D-Amino acid dehydrogenase (EC 1.4.99.1), encoded by SEEJ0720_RS40435 or WP_001266935.1.
- N-acetyl-L-aspartate(2-) + Water -> Acetate + L-aspartate in the cytosol. N-Acetyl-L-Aspartate Amidohydrolase (EC 3.5.1.15), encoded by SEEJ0720_RS32930.
- L-aspartate + ATP + L-citrulline -> AMP + N(omega)-(L-Arginino)succinate + proton + Diphosphate in the cytosol. Argininosuccinate Synthase (EC 6.3.4.5), encoded by SEEJ0720_RS28050 or WP_001527949.1.
- N(omega)-(L-Arginino)succinate <-> L-arginine + Fumarate in the cytosol. Argininosuccinate Lyase (EC 4.3.2.1), encoded by SEEJ0720_RS44735 or WP_001528895.1.
- L-aspartate + ATP + L-glutamine + Water -> AMP + L-asparagine + L-glutamate + proton + Diphosphate in the cytosol. Asparagine Synthase (Glutamine-Hydrolysing) (EC 6.3.5.4), encoded by SEEJ0720_RS41865.
- L-aspartate + ATP + Ammonium <-> ADP + L-asparagine + proton + hydrogenphosphate in the cytosol. L Aspartate ammonia ligase ADP forming, encoded by WP_023226320.1 or SEEJ0720_RS45125.
- L-asparagine + Water -> L-aspartate + Ammonium in the cytosol. L-Asparagine Amidohydrolase / Cyanoamino Acid Metabolism / Nitrogen Metabolism Ec:3.5.1.1 Ec:3.5.1.38, encoded by SEEJ0720_RS31280 or SEEJ0720_RS48160 or WP_000702747.1 or SEEJ0720_RS47910 or SEEJ0720_RS47830 or SEEJ0720_RS36855.
- L-aspartate + ATP + Ammonium -> AMP + L-asparagine + proton + Diphosphate in the cytosol. asparagine synthetase (EC 6.3.1.1), encoded by SEEJ0720_RS26935.
- L-aspartate -> Fumarate + Ammonium in the cytosol. L-aspartase (EC 4.3.1.1), encoded by WP_000069440.1 or SEEJ0720_RS38845.
- 2-Oxoglutarate + L-aspartate <-> L-glutamate + Oxaloacetate in the cytosol. Aspartate Transaminase (EC 2.6.1.1), encoded by WP_000462653.1 or SEEJ0720_RS29690.

Genes: SEEJ0720_RS40430, WP_000197894.1, SEEJ0720_RS44060, WP_000683243.1, SEEJ0720_RS34720, SEEJ0720_RS44735, WP_001528895.1, SEEJ0720_RS28050, WP_001527949.1, SEEJ0720_RS41865, SEEJ0720_RS26935, WP_023226320.1, SEEJ0720_RS45125, WP_000069440.1, SEEJ0720_RS38845, WP_000462653.1, SEEJ0720_RS29690, SEEJ0720_RS40435, WP_001266935.1, SEEJ0720_RS32930, SEEJ0720_RS31280, SEEJ0720_RS48160, WP_000702747.1, SEEJ0720_RS47910, SEEJ0720_RS47830, SEEJ0720_RS36855